One subsystem of AGORA2 Enterococcus faecalis 19116, a genome-scale metabolic model of Enterococcus faecalis 19116, version 2.01: 3 reactions and 3 genes.

- 2 H+ + 2 superoxide -> Hydrogen peroxide + O2 in the cytosol. Superoxide Dismutase (EC 1.15.1.1), encoded by Q9K_RS08930. KEGG R00275; MetaNetX MNXR104498.
- Hydrogen peroxide + Reduced thioredoxin -> 2 H2O + Oxidized thioredoxin in the cytosol. hydrogen peroxide reductase (thioredoxin) (EC 1.11.1.7), encoded by Q9K_RS16970. MetaNetX MNXR84323.
- 2 Hydrogen peroxide -> 2 H2O + O2 in the cytosol. Hydrogen-Peroxide:Hydrogen-Peroxide Oxidoreductase Ec:1.11.1.6, encoded by Q9K_RS17570. MetaNetX MNXR1045.

Subsystem: ROS detoxification